Tyrosine metabolism - Bifidobacterium animalis subsp. lactis ATCC 27673
KEGG pathway banl00350
Organism: Bifidobacterium animalis subsp. lactis ATCC 27673 (Prokaryotes > Bacteria > Actinomycetota > Bifidobacterium)
Projected from a reference pathway through KEGG orthologs, so not all of it need apply to this organism.
Class: Metabolism > Amino acid metabolism

Reactions
L-Tyrosine <=> 3-(4-Hydroxyphenyl)pyruvate. L-Tyrosine + 2-Oxoglutarate <=> 3-(4-Hydroxyphenyl)pyruvate + L-Glutamate (R00734, EC 2.6.1.1, 2.6.1.9). Catalysed by aspartate aminotransferase: BLAC_01545; histidinol-phosphate aminotransferase: BLAC_06175; aspartate aminotransferase: BLAC_01300.
3,4-Dihydroxyphenylethyleneglycol <=> 3,4-Dihydroxymandelaldehyde. 3,4-Dihydroxyphenylethyleneglycol + NAD+ <=> 3,4-Dihydroxymandelaldehyde + NADH + H+ (R04880, EC 1.1.1.1). Catalysed by acetaldehyde dehydrogenase / alcohol dehydrogenase: BLAC_01895.
